Cardiolipin Biosynthesis CL(15:0/15:1(11Z)/18:1(11Z)/22:1(11Z)) (SMP0010723, PW011581)

Organism: Saccharomyces cerevisiae
Category: Metabolite Pathway / Metabolic

Description:
The biosynthesis of cardiolipin (CL) begins in the endoplasmic reticulum. Glycerone phosphate interacts with an NADPH resulting in the release of NADP and glycerol 3-phosphate. Glycerol 3-phosphate reacts with glycerol-3-phosphate O-acyltransferase resulting in the release of 1-acyl-sn-glycerol 3-phosphate (lysophosphatidic acid or LysoPA). The resulting compound reacts with an acyl-CoA via lysophosphatidate acyltransferase, resulting in the release of a phosphatidic acid (PA or 1,2-diacyl-sn-glycerol 3-phosphate). Phosphatidic acid is transported to the mitochondrial outer membrane. Once in, it gets transported into the mitochondrial inner membrane. The phosphatidic acid reacts with cytidine triphosphate through a phosphatidate cytidyltransferase resulting in the release of a CDP-diacylglycerol (CDP-DG). The resulting compound reacts with a glycerol 3-phosphate through a CDP-diacylglycerol-glycerol-3-phosphate 3-phosphatidyltransferase resulting in the release of cytidine monophosphate and phosphatidylglycerophosphate (PGP). PGP reacts with phosphatidylglycerophosphatase GEP4 resulting in the release of phosphatidylglycerol (PG). PG reacts with a CDP-DG through a cardiolipin synthase resulting in the release of CL and cytidine monophosphate. Cardiolipin remodelling begins with the removal of an acyl chain to form 1-monolysocardiolipin (1-MLCL) via the lipase Cld1p. This is followed by the enzyme Taz1p transferring an acyl chain from a phospholipid (e.g. phosphatidylcholine) to reform cardiolipin.

Reactions and transport:
1. Hydrogen Ion + Glycerone phosphate + NADPH => NADP + Glycerol 3-phosphate
2. (2E)-Hexadecenoyl-CoA + Glycerol 3-phosphate => Coenzyme A + 1-palmitoylglycerol 3-phosphate; enzyme: Glycerol-3-phosphate O-acyltransferase (GPT2, SCT1)
3. Palmityl-CoA + 1-palmitoylglycerol 3-phosphate => Coenzyme A + PA(15:0/15:1(11Z)); enzyme: oleoyl-CoA: lysophosphatidate acyltransferase (LOA1, ALE1, TGL4, SLC1, TGL5)
4. Transport: PA(15:0/15:1(11Z)) [Mitochondrial Outer Membrane] => PA(15:0/15:1(11Z)) [Inner Membrane]; transporter: Ups1/Mdm35p heterodimer (UPS1, MDM35)
5. Transport: PA(15:0/15:1(11Z)) [Endoplasmic Reticulum] => PA(15:0/15:1(11Z)) [Mitochondrial Outer Membrane]; transporter: ERMES COMPLEX (MMM1, MDM12, MDM10, MDM34)
6. PA(15:0/15:1(11Z)) + Cytidine triphosphate + Hydrogen Ion => CDP-DG(15:0/15:1(11Z)) + Pyrophosphate; enzyme: Phosphatidate cytidylyltransferase (CDS1, TAM41); EC 2.7.7.41
7. CDP-DG(15:0/15:1(11Z)) + Glycerol 3-phosphate => Cytidine monophosphate + Hydrogen Ion + PGP(15:0/15:1(11Z)); enzyme: CDP-diacylglycerol--glycerol-3-phosphate 3-phosphatidyltransferase (PGS1); EC 2.7.8.5
8. Water + PGP(15:0/15:1(11Z)) => PG(15:0/15:1(11Z)) + Phosphate; enzyme: Phosphatidylglycerophosphatase GEP4, mitochondrial (GEP4); EC 3.1.3.27
9. PG(15:0/15:1(11Z)) + CDP-DG(16:0/16:0) => Cytidine monophosphate + Hydrogen Ion + CL(15:0/15:1(11Z)/18:1(11Z)/22:1(11Z)); enzyme: Cardiolipin synthase (CMP-forming) (CRD1); EC 2.7.8.41
10. CL(15:0/15:1(11Z)/18:1(11Z)/22:1(11Z)) => CL(15:0/15:1(11Z)/18:1(11Z)/22:1(11Z)) (the change is not specified)
11. CL(15:0/15:1(11Z)/18:1(11Z)/22:1(11Z)) => 1-MLCL(0:0/16:0/16:0/16:0); enzyme: lipase Cldp1 (CENPK1137D_3078)
12. 1-MLCL(0:0/16:0/16:0/16:0) => 2-MLCL(16:0/16:0/16:0/0:0)
13. 2-MLCL(16:0/16:0/16:0/0:0) => 2-MLCL(16:0/16:0/16:0/0:0) (the change is not specified)
14. 2-MLCL(16:0/16:0/16:0/0:0) => CL(15:0/15:1(11Z)/18:1(11Z)/22:1(11Z)); enzyme: transacylase Taz1p (CENPK1137D_1833)

Proteins:
Glycerol-3-phosphate O-acyltransferase 2 (GPT2, P36148); Glycerol-3-phosphate O-acyltransferase 1 (SCT1, P32784); acyl-CoA:lyso-phospholipid acyltransferase (ALE1, Q08548); Probable 1-acyl-sn-glycerol-3-phosphate acyltransferase (SLC1, P33333); Lipase 4 (TGL4, P36165); Lysophosphatidic acid:oleoyl-CoA acyltransferase 1 (LOA1, Q06508); Lipase 5 (TGL5, Q12043); CDP-diacylglycerol--glycerol-3-phosphate 3-phosphatidyltransferase (PGS1, P25578); Phosphatidate cytidylyltransferase, mitochondrial (TAM41, P53230); Phosphatidylglycerophosphatase GEP4, mitochondrial (GEP4, P38812); Protein UPS1, mitochondrial (UPS1, Q05776); Mitochondrial distribution and morphology protein 34 (MDM34, P53083); Phosphatidate cytidylyltransferase (CDS1, P38221); Mitochondrial distribution and morphology protein 35 (MDM35, O60200); Maintenance of mitochondrial morphology protein 1 (MMM1, P41800); Mitochondrial distribution and morphology protein 10 (MDM10, P18409); Mitochondrial distribution and morphology protein 12 (MDM12, Q92328); Cardiolipin synthase (CMP-forming) (CRD1, Q07560); lipase Cldp1 (CENPK1137D_3078, N1P9W4); transacylase Taz1p (CENPK1137D_1833, N1NWI7)

Metabolites:
(2E)-Hexadecenoyl-CoA; 1-MLCL(0:0/16:0/16:0/16:0); 1-palmitoylglycerol 3-phosphate; 2-MLCL(16:0/16:0/16:0/0:0); CDP-DG(15:0/15:1(11Z)); CDP-DG(16:0/16:0); CL(15:0/15:1(11Z)/18:1(11Z)/22:1(11Z)); Coenzyme A; Cytidine monophosphate; Cytidine triphosphate; Glycerol 3-phosphate; Glycerone phosphate; Hydrogen Ion; NADP; NADPH; PA(15:0/15:1(11Z)); PG(15:0/15:1(11Z)); PGP(15:0/15:1(11Z)); Palmityl-CoA; Phosphate; Pyrophosphate; Water

References:
PMID 8196651, PMID 7961476, PMID 15210723, PMID 7476212, PMID 8789261, PMID 9169874, PMID 11544256, PMID 8196765, PMID 24374639, PMID 7608137, PMID 1332308, PMID 8972579, PMID 8203164